Pyrimidine metabolism in an organism or community that the file does not name
Subsystem of Rhodobacter_CACIA_14H1_SEED_model (rtsantos3/RiceMM), a genome-scale metabolic model of an organism or community that the file does not name. It holds 41 reactions and 38 genes.
The model file names no subsystems; reactions are grouped by the subsystem or pathway that their identifiers have in BiGG, VMH, KEGG or MetaCyc, so a group may be only a fragment of its pathway.

- ATP + dUDP <=> dUTP + ADP in the cytosol_0. ATP:nucleoside-diphosphate phosphatransferase (EC 2.7.4.6), encoded by kb|g.220339.CDS.4077.
- dUTP + H2O => PPi + dUMP in the cytosol_0. dUTP nucleotidohydrolase (EC 3.6.1.19, 3.6.1.23), encoded by kb|g.220339.CDS.225.
- Deoxyuridine + ATP <=> dUMP + ADP in the cytosol_0. ATP:deoxyuridine 5'-phosphotransferase (EC 2.7.1.21), encoded by kb|g.220339.CDS.1819.
- dUMP + 5-10-Methylenetetrahydrofolate => Dihydrofolate + dTMP in the cytosol_0. 5,10-Methylenetetrahydrofolate:dUMP C-methyltransferase (EC 2.1.1.45), encoded by kb|g.220339.CDS.3689.
- ATP + Thymidine <=> dTMP + ADP in the cytosol_0. ATP:thymidine 5'-phosphotransferase (EC 2.7.1.21), encoded by kb|g.220339.CDS.1819.
- ATP + dTMP <=> dTDP + ADP in the cytosol_0. ATP:dTMP phosphotransferase (EC 2.7.4.12, 2.7.4.13, 2.7.4.9), encoded by kb|g.220339.CDS.3316.
- ATP + dTDP <=> TTP + ADP in the cytosol_0. ATP:nucleoside-diphosphate phosphatransferase (EC 2.7.4.6), encoded by kb|g.220339.CDS.4077.
- H2O + dUMP => Deoxyuridine + H+ + Phosphate in the cytosol_0. 5'-nucleotidase (dUMP) (EC 3.1.3.5), encoded by kb|g.220339.CDS.3258.
- Deoxyuridine + H+ + Phosphate <=> Uracil + deoxyribose-1-phosphate in the cytosol_0. deoxyuridine:orthophosphate 2-deoxy-D-ribosyltransferase (EC 2.4.2.1, 2.4.2.23, 2.4.2.3), encoded by kb|g.220339.CDS.3883.
- NADP + Hydrouracil <=> Uracil + H+ + NADPH in the cytosol_0. 5,6-Dihydrouracil:NADP+ oxidoreductase (EC 1.3.1.2), encoded by kb|g.220339.CDS.3293 or kb|g.220339.CDS.3294.
- Uracil + PRPP => UMP + PPi in the cytosol_0. UMP:pyrophosphate phosphoribosyltransferase (EC 2.4.2.9), encoded by kb|g.220339.CDS.1824 and unknown gene.
- Uracil + ribose-5-phosphate => H2O + Pseudouridine 5'-phosphate in the cytosol_0. Uracil hydro-lyase (adding D-ribose 5-phosphate) (EC 3.2.-.-, 4.2.1.70), encoded by (kb|g.220339.CDS.3345 and kb|g.220339.CDS.957) or (unknown gene and kb|g.220339.CDS.1569 and kb|g.220339.CDS.1684 and kb|g.220339.CDS.715 and kb|g.220339.CDS.3306 and kb|g.220339.CDS.4027).
- H+ + Thymidine + Phosphate <=> Thymine + deoxyribose-1-phosphate in the cytosol_0. Thymidine:orthophosphate deoxyribosyltransferase (EC 2.4.2.2, 2.4.2.4), encoded by kb|g.220339.CDS.1827.
- Dihydrothymine + NADP <=> Thymine + H+ + NADPH in the cytosol_0. 5,6-Dihydrothymine:NADP+ oxidoreductase (EC 1.3.1.2), encoded by kb|g.220339.CDS.3293 or kb|g.220339.CDS.3294.
- 2',3'-Cyclic CMP + H2O => 3'-CMP in the cytosol_0. 2',3'-Cyclic CMP 3'-nucleotidohydrolase (EC 3.1.4.16), encoded by kb|g.220339.CDS.2138.
- Cytosine + H+ + H2O => Uracil + NH3 in the cytosol_0. Cytosine aminohydrolase (EC 3.5.4.1), encoded by kb|g.220339.CDS.2987.
- ATP + UDP <=> UTP + ADP in the cytosol_0. ATP:nucleoside-diphosphate phosphatransferase (EC 2.7.4.6), encoded by kb|g.220339.CDS.4077.
- ATP + NH3 + UTP <=> 2 H+ + Phosphate + ADP + CTP in the cytosol_0. UTP:ammonia ligase(ADP-forming) (EC 6.3.4.2), encoded by kb|g.220339.CDS.3948.
- ATP + CDP <=> ADP + CTP in the cytosol_0. ATP:nucleoside-diphosphate phosphatransferase (EC 2.7.4.6), encoded by kb|g.220339.CDS.4077.
- H+ + H2O + CTP => NH3 + UTP in the cytosol_0. CTP aminohydrolase (EC 3.5.4.13), encoded by kb|g.220339.CDS.2717.
- ATP + H2O + UTP + L-Glutamine => 2 H+ + Phosphate + L-Glutamate + ADP + CTP in the cytosol_0. UTP:ammonia ligase(ADP-forming) (EC 6.3.4.2), encoded by kb|g.220339.CDS.3948.
- H2O + Hydrouracil => H+ + 3-Ureidopropanoate in the cytosol_0. 5,6-Dihydrouracil amidohydrolase (EC 3.5.2.2), encoded by kb|g.220339.CDS.3448 or kb|g.220339.CDS.3449.
- 2 H+ + H2O + 3-Ureidopropanoate => beta-Alanine + NH3 + CO2 in the cytosol_0. N-Carbamoyl-beta-alanine amidohydrolase (EC 3.5.1.6), encoded by kb|g.220339.CDS.3447.
- Cytidine + H+ + H2O => Uridine + NH3 in the cytosol_0. Cytidine aminohydrolase (EC 3.5.4.5), encoded by kb|g.220339.CDS.1828.
- ATP + dCMP <=> dCDP + ADP in the cytosol_0. ATP:CMP phosphotransferase (EC 2.7.4.14, 2.7.4.25), encoded by kb|g.220339.CDS.3984.
- ATP + dCDP <=> dCTP + ADP in the cytosol_0. ATP:nucleoside-diphosphate phosphatransferase (EC 2.7.4.6), encoded by kb|g.220339.CDS.4077.
- H+ + H2O + dCTP => dUTP + NH3 in the cytosol_0. dCTP aminohydrolase (EC 3.5.4.13), encoded by kb|g.220339.CDS.2717.
- S-Dihydroorotate + O2 => Orotate + H2O2 in the cytosol_0. (S)-Dihydroorotate:oxygen oxidoreductase (EC 1.3.3.1, 1.3.98.1), encoded by kb|g.220339.CDS.3894.
- Orotate + PRPP => PPi + Orotidylic acid in the cytosol_0. Orotidine-5'-phosphate:pyrophosphate phosphoribosyltransferase (EC 2.4.2.10), encoded by kb|g.220339.CDS.809.
- H+ + Orotidylic acid => UMP + CO2 in the cytosol_0. Orotidine-5'-phosphate carboxy-lyase (EC 4.1.1.23), encoded by kb|g.220339.CDS.3643 or kb|g.220339.CDS.3642.
- ATP + CMP <=> CDP + ADP in the cytosol_0. ATP:CMP phosphotransferase (EC 2.7.4.14, 2.7.4.25), encoded by kb|g.220339.CDS.3984.
- H2O + 2',3'-Cyclic UMP => 3'-UMP in the cytosol_0. 2',3'-Cyclic UMP 3'-nucleotidohydrolase (EC 3.1.4.16), encoded by kb|g.220339.CDS.2138.
- H+ + 5-Methylcytosine + H2O => Thymine + NH3 in the cytosol_0. 5-Methylcytosine aminohydrolase (EC 3.5.4.1), encoded by kb|g.220339.CDS.2987.
- H2O + S-Dihydroorotate <=> H+ + N-Carbamoyl-L-aspartate in the cytosol_0. (S)-Dihydroorotate amidohydrolase (EC 3.5.2.3), encoded by kb|g.220339.CDS.808 or kb|g.220339.CDS.667.
- H+ + H2O + Deoxycytidine => Deoxyuridine + NH3 in the cytosol_0. Deoxycytidine aminohydrolase (EC 3.5.4.14, 3.5.4.5), encoded by kb|g.220339.CDS.1828.
- 2 ATP + H2O + L-Glutamine + H2CO3 => H+ + Phosphate + Carbamoylphosphate + L-Glutamate + 2 ADP in the cytosol_0. Carbon-dioxide:L-glutamine amido-ligase (ADP-forming, (EC 6.3.5.5), encoded by kb|g.220339.CDS.1864 and kb|g.220339.CDS.1816.
- L-Aspartate + Carbamoylphosphate => 2 H+ + Phosphate + N-Carbamoyl-L-aspartate in the cytosol_0. Carbamoyl-phosphate:L-aspartate carbamoyltransferase (EC 2.1.3.2), encoded by kb|g.220339.CDS.672.
- Dihydrothymine + H2O => H+ + 3-Ureidoisobutyrate in the cytosol_0. 5,6-Dihydrothymine amidohydrolase (EC 3.5.2.2), encoded by kb|g.220339.CDS.3448 or kb|g.220339.CDS.3449.
- 2 H+ + H2O + 3-Ureidoisobutyrate => 3-Aminoisobutanoate + NH3 + CO2 in the cytosol_0. 3-Ureidoisobutyrate amidohydrolase (EC 3.5.1.6), encoded by kb|g.220339.CDS.3447.
- trdox + H+ + NADPH <=> NADP + trdrd in the cytosol_0. TRDR (EC 1.6.4.5, 1.8.1.9), encoded by kb|g.220339.CDS.2950 or kb|g.220339.CDS.498.
- Cytidine + ITP <=> IDP + CMP in the cytosol_0. ITP:cytidine 5'-phosphotransferase (EC 2.7.1.48), encoded by kb|g.220339.CDS.3984.

Genes: kb|g.220339.CDS.4077, kb|g.220339.CDS.672, kb|g.220339.CDS.1819, kb|g.220339.CDS.3293, kb|g.220339.CDS.3294, kb|g.220339.CDS.3643, kb|g.220339.CDS.3642, kb|g.220339.CDS.2138, kb|g.220339.CDS.2987, kb|g.220339.CDS.3448, kb|g.220339.CDS.3449, kb|g.220339.CDS.225, kb|g.220339.CDS.1828, kb|g.220339.CDS.3984, kb|g.220339.CDS.3948, kb|g.220339.CDS.1824, kb|g.220339.CDS.3345, kb|g.220339.CDS.957, kb|g.220339.CDS.1569, kb|g.220339.CDS.1684, kb|g.220339.CDS.715, kb|g.220339.CDS.3306, kb|g.220339.CDS.4027, kb|g.220339.CDS.3894, kb|g.220339.CDS.3316, kb|g.220339.CDS.3689, kb|g.220339.CDS.808, kb|g.220339.CDS.667, kb|g.220339.CDS.1827, kb|g.220339.CDS.2717, kb|g.220339.CDS.3447, kb|g.220339.CDS.3258, kb|g.220339.CDS.1864, kb|g.220339.CDS.1816, kb|g.220339.CDS.2950, kb|g.220339.CDS.498, kb|g.220339.CDS.809, kb|g.220339.CDS.3883